Transport, extracellular in Saccharomyces cerevisiae S288C
Subsystem of Results_151006_Anaerobic_0.25_iMM904_NADcorrected_1127_FTHFLm_Rintala_Anaerobic (tlawrence3/Tasmanian-Devil), a genome-scale metabolic model of Saccharomyces cerevisiae S288C. It holds 53 reactions and 55 genes.
The model file names no subsystems; reactions are grouped by the subsystem or pathway that their identifiers have in BiGG, VMH, KEGG or MetaCyc, so a group may be only a fragment of its pathway.

reaction | equation | compartment | EC | gene rule | PMID
R_2HBt2: 2 hydroxybutyrate cotransport with proton | 2_Hydroxybutyrate [extracellular space] + H [extracellular space] ⇌ 2_Hydroxybutyrate [cytosol] + H [cytosol] | several | - | - | -
R_2MBALDt: 2 Methylbutanal transport  extracellular | 2_methylbutyraldehyde [cytosol] ⇌ 2_methylbutyraldehyde [extracellular space] | several | - | - | -
R_2MBTOHt: 2 methyl 1 butanol transport  extracellular | 2 methyl 1 butanol [cytosol] ⇌ 2 methyl 1 butanol [extracellular space] | several | - | - | -
R_2MPPALt: 2 methylpropanal transport  extracellular | 2_methylpropanal [cytosol] ⇌ 2_methylpropanal [extracellular space] | several | - | - | -
R_2PHETOHt: 2 phenylethanol reversible transport | 2_phenylethanol [extracellular space] ⇌ 2_phenylethanol [cytosol] | several | - | - | -
R_3C3HMPt: 2 Isopropylmalate transport  diffusion | 3 Carboxy 3 hydroxy 4 methylpentanoate [cytosol] ⇌ 3 Carboxy 3 hydroxy 4 methylpentanoate [extracellular space] | several | - | - | -
R_3MOPt: 3mop reversible trasport | S 3 Methyl 2 oxopentanoate [extracellular space] ⇌ S 3 Methyl 2 oxopentanoate [cytosol] | several | - | - | -
R_ACALDt: Acetaldehyde reversible transport | Acetaldehyde [extracellular space] ⇌ Acetaldehyde [cytosol] | several | - | - | -
R_ATPS: ATPase  cytosolic | ATP [cytosol] + H2O [cytosol] → ADP [cytosol] + H [extracellular space] + Phosphate [cytosol] | several | 3.6.1.15, 3.6.1.3, 3.6.1.5 | (PMP1 and PMP2 and PMA1) or (PMP1 and PMP2 and PMA2) | -
R_CITt2r: Citrate reversible transport via symport | Citrate [extracellular space] + H [extracellular space] ⇌ Citrate [cytosol] + H [cytosol] | several | - | - | -
R_CO2t: CO2 transporter via diffusion | CO2 [extracellular space] ⇌ CO2 [cytosol] | several | - | - | -
R_D_LACt2: D lactate transport via proton symport | H [extracellular space] + D_Lactate [extracellular space] ⇌ H [cytosol] + D_Lactate [cytosol] | several | - | JEN1 | -
R_EPISTt: Episterol reversible transport | episterol [extracellular space] ⇌ episterol [cytosol] | several | - | AUS1 or PDR11 | -
R_ERGSTt: Ergosterol reversible transport | Ergosterol [extracellular space] ⇌ Ergosterol [cytosol] | several | - | PDR11 or AUS1 | -
R_ETOHt: Ethanol reversible transport | Ethanol [extracellular space] ⇌ Ethanol [cytosol] | several | - | - | -
R_FE2t: Iron  II  transport | Fe2 [extracellular space] → Fe2 [cytosol] | several | - | FET4 | -
R_FECOSTt: Fecosterol reversible transport | fecosterol [extracellular space] ⇌ fecosterol [cytosol] | several | - | AUS1 or PDR11 | -
R_FORt: Formate transport via diffusion | Formate [extracellular space] ⇌ Formate [cytosol] | several | - | - | -
R_GAM6Pt: D glucosamine 6 phosphate reversible uniport | D Glucosamine 6 phosphate [extracellular space] ⇌ D Glucosamine 6 phosphate [cytosol] | several | - | - | -
R_GCALDt: Glycoaldehydye reversible transport | Glycolaldehyde [extracellular space] ⇌ Glycolaldehyde [cytosol] | several | - | - | -
R_GLCt1: Glucose transport  uniport | D_Glucose [extracellular space] → D_Glucose [cytosol] | several | - | HXT4 or GAL2 or HXT11 or STL1 or HXT1 or HXT13 or HXT15 or HXT16 or HXT10 or HXT17 or HXT2 or HXT3 or HXT5 or HXT6 or HXT7 or HXT8 or HXT9 | -
R_GLNt2r: L glutamine reversible transport via proton symport | L_Glutamine [extracellular space] + H [extracellular space] ⇌ L_Glutamine [cytosol] + H [cytosol] | several | - | GAP1 or AGP1 or GNP1 or DIP5 | -
R_GLYCt: Glycerol transport via channel | Glycerol [cytosol] ⇌ Glycerol [extracellular space] | several | - | FPS1 | -
R_H2Ot: H2O transport via diffusion | H2O [extracellular space] ⇌ H2O [cytosol] | several | - | AQY1 or AQY2 | -
R_HXANt2r: Hypoxanthine reversible transport via proton symport | H [extracellular space] + Hypoxanthine [extracellular space] ⇌ H [cytosol] + Hypoxanthine [cytosol] | several | - | - | -
R_IBUTOHt: Isobutyl alcohol transport  extracellular | isobutyl_alcohol [cytosol] ⇌ isobutyl_alcohol [extracellular space] | several | - | - | -
R_IND3ETHt: Tryptophol transport  extracellular | Indole 3 ethanol [cytosol] ⇌ Indole 3 ethanol [extracellular space] | several | - | - | -
R_LANOSTt: Lanosterol reversible transport | Lanosterol [extracellular space] ⇌ Lanosterol [cytosol] | several | - | AUS1 or PDR11 | -
R_LYSt2r: L lysine reversible transport via proton symport | H [extracellular space] + L_Lysine [extracellular space] ⇌ H [cytosol] + L_Lysine [cytosol] | several | - | LYP1 or GAP1 | -
R_METt2r: L methionine reversible transport via proton symport | H [extracellular space] + L_Methionine [extracellular space] ⇌ H [cytosol] + L_Methionine [cytosol] | several | - | GAP1 or AGP1 or GNP1 or BAP2 or BAP3 or MUP1 or MUP3 | -
R_NADPt: NADP transporter | NADP+ [cytosol] ⇌ NADP+ [extracellular space] | several | - | - | -
R_NH4t: Ammonia reversible transport | Ammonium [extracellular space] ⇌ Ammonium [cytosol] | several | - | MEP1 or MEP2 or MEP3 | -
R_NH4ti: Ammonia transport  efflux  cytosol to extracellular | Ammonium [cytosol] → Ammonium [extracellular space] | several | - | ATO3 | -
R_O2t: O2 transport  diffusion | O2 [extracellular space] ⇌ O2 [cytosol] | several | - | - | -
R_OAAt: Oxaloacetate transport | Oxaloacetate [cytosol] ⇌ Oxaloacetate [extracellular space] | several | 5.3.2.2 | - | -
R_ORNt2r: Orntithine reversible transport in via proton symport | H [extracellular space] + Ornithine [extracellular space] ⇌ H [cytosol] + Ornithine [cytosol] | several | - | GAP1 or CAN1 | -
R_PACALDt: Phenylacetaldehyde transport  extracellular | Phenylacetaldehyde [cytosol] ⇌ Phenylacetaldehyde [extracellular space] | several | - | - | -
R_PAPt: PAP reversible uniport | Adenosine 3 5 bisphosphate [extracellular space] ⇌ Adenosine 3 5 bisphosphate [cytosol] | several | - | - | -
R_PIt2r: Phosphate reversible transport via symport | H [extracellular space] + Phosphate [extracellular space] ⇌ H [cytosol] + Phosphate [cytosol] | several | - | PHO84 or PHO87 or PHO89 or PHO90 or PHO91 | -
R_PNTOt2: Pantothenate reversible transport via proton symport | H [extracellular space] + R Pantothenate [extracellular space] ⇌ H [cytosol] + R Pantothenate [cytosol] | several | - | FEN2 | -
R_SBT_Dt: D sorbitol transport via passive diffusion | D_Sorbitol [extracellular space] ⇌ D_Sorbitol [cytosol] | several | - | - | -
R_SO3ti: Sulfite transport  efflux  cytosol to extracellular | Sulfite [cytosol] → Sulfite [extracellular space] | several | - | SSU1 | -
R_SO4ti: Sulfate irreversible uniport | Sulfate [extracellular space] → Sulfate [cytosol] | several | - | SUL1 or SUL2 or VSB1 | -
R_SUCCt2r: Succinate transport via proton symport | H [extracellular space] + Succinate [extracellular space] ⇌ H [cytosol] + Succinate [cytosol] | several | - | - | -
R_THMt2: Thiamine transport in via proton symport | H [extracellular space] + Thiamin [extracellular space] → H [cytosol] + Thiamin [cytosol] | several | - | THI7 or NRT1 or THI72 | -
R_THYMt3r: Thymine reversible transport via proton antiport | H [extracellular space] + Thymine [cytosol] ⇌ H [cytosol] + Thymine [extracellular space] | several | - | - | -
R_TTDCAtr: Fatty acid transport | tetradecanoate n C140 [extracellular space] ⇌ tetradecanoate n C140 [cytosol] | several | - | - | -
R_XANt: Xanthine reversible transport | Xanthine [extracellular space] ⇌ Xanthine [cytosol] | several | - | - | -
R_ZYMSTt: Zymosterol reversible transport | zymosterol [extracellular space] ⇌ zymosterol [cytosol] | several | - | PDR11 or AUS1 | -
R_AKGMAL: Alpha ketoglutaratemalate transporter | 2_Oxoglutarate [cytosol] + L_Malate [extracellular space] ⇌ 2_Oxoglutarate [extracellular space] + L_Malate [cytosol] | several | - | - | -
R_AKGt2r: 2 oxoglutarate reversible transport via symport | 2_Oxoglutarate [extracellular space] + H [extracellular space] ⇌ 2_Oxoglutarate [cytosol] + H [cytosol] | several | - | - | -
R_PYRt: Pyruvate exchange  diffusion | Pyruvate [cytosol] → Pyruvate [extracellular space] | several | - | - | -
R_PYRt2: Pyruvate transport in via proton symport | H [extracellular space] + Pyruvate [extracellular space] → H [cytosol] + Pyruvate [cytosol] | several | - | JEN1 | -

Genes: PMP1, PMP2, PMA1, PMA2, JEN1, AUS1, PDR11, FET4, HXT4, GAL2, HXT11, STL1, HXT1, HXT13, HXT15, HXT16, HXT10, HXT17, HXT2, HXT3, HXT5, HXT6, HXT7, HXT8, HXT9, GAP1, AGP1, GNP1, DIP5, FPS1, AQY1, AQY2, LYP1, BAP2, BAP3, MUP1, MUP3, MEP1, MEP2, MEP3, ATO3, CAN1, PHO84, PHO87, PHO89, PHO90, PHO91, FEN2, SSU1, SUL1, SUL2, VSB1, THI7, NRT1, THI72